EC_HMR_wBiomass (SysBioChalmers/EnzymeConstrained_humanModels): Reactions with no subsystem (part 12 of 18)
Organism: Homo sapiens
5179 reactions.

reaction | equation | compartment | EC | gene rule | PMID
(No2) | 1.41723e-06 prot_P51659 + pmet_HMR_3084 => 3-oxotetradecanoyl-CoA + H+ + NADH | peroxisome | - | - | -
(No2) | 12.5957 prot_Q15067 + pmet_HMR_3082 => (2E)-tetradecenoyl-CoA + H2O2 | peroxisome | - | - | -
(No2) | 1.87688e-05 prot_Q9ULV0 + pmet_HMR_3081 => acetyl-CoA + myristoyl-CoA | peroxisome | - | - | -
(No2) | 1.41723e-06 prot_P51659 + pmet_HMR_3080 => 3-oxopalmitoyl-CoA + H+ + NADH | peroxisome | - | - | -
(No2) | 3.56125e-06 prot_Q15067 + pmet_HMR_3078 => (2E)-hexadecenoyl-CoA + H2O2 | peroxisome | - | - | -
(arm) | 2 H+ + 2 NADPH + palmitoyl-CoA => pmet_HMR_0703 | peroxisome | - | - | -
(No1) | 1.29199e-06 prot_Q96K12 + pmet_HMR_0703 => CoA + hexadecanol + 2 NADP+ | peroxisome | - | - | -
(No1) | acylglycerone-phosphate + hexadecanol + 0.00292654 prot_O00116 => alkyl-glycerone-3-phosphate + palmitate | peroxisome | - | - | -
(No1) | 1-palmitoyl-dihydroxyacetone-phosphate + hexadecanol + 0.0822578 prot_O15228 => GO3P + palmitate | peroxisome | - | - | -
(No2) | 1.29199e-06 prot_Q8WVX9 + pmet_HMR_0703 => CoA + hexadecanol + 2 NADP+ | peroxisome | - | - | -
(No1) | DHAP + palmitoyl-CoA + 0.0822578 prot_O15228 => 1-palmitoyl-dihydroxyacetone-phosphate + CoA | peroxisome | - | - | -
(No2) | 1.87688e-05 prot_Q9ULV0 + pmet_HMR_3077 => acetyl-CoA + palmitoyl-CoA | peroxisome | - | - | -
(No2) | 1.41723e-06 prot_P51659 + pmet_HMR_3076 => 3-oxooctadecanoyl-CoA + H+ + NADH | peroxisome | - | - | -
(No2) | 12.5957 prot_Q15067 + pmet_HMR_3074 => (2E)-octadecenoyl-CoA + H2O2 | peroxisome | - | - | -
(No2) | 1.87688e-05 prot_Q9ULV0 + pmet_HMR_3073 => acetyl-CoA + stearoyl-CoA | peroxisome | - | - | -
(No2) | 1.41723e-06 prot_P51659 + pmet_HMR_3072 => 3-oxoeicosanoyl-CoA + H+ + NADH | peroxisome | - | - | -
(No2) | 12.5957 prot_Q15067 + pmet_HMR_3070 => (2E)-eicosenoyl-CoA + H2O2 | peroxisome | - | - | -
(No2) | 1.87688e-05 prot_Q9ULV0 + pmet_HMR_3069 => acetyl-CoA + eicosanoyl-CoA | peroxisome | - | - | -
(No2) | 1.41723e-06 prot_P51659 + pmet_HMR_3068 => 3-oxodocosanoyl-CoA + H+ + NADH | peroxisome | - | - | -
(No2) | 12.5957 prot_Q15067 + pmet_HMR_3066 => (2E)-docosenoyl-CoA + H2O2 | peroxisome | - | - | -
(No2) | 1.87688e-05 prot_Q9ULV0 + pmet_HMR_3065 => acetyl-CoA + docosanoyl-CoA | peroxisome | - | - | -
(No2) | 1.41723e-06 prot_P51659 + pmet_HMR_3064 => 3-oxotetracosanoyl-CoA + H+ + NADH | peroxisome | - | - | -
(No2) | 12.5957 prot_Q15067 + pmet_HMR_3062 => (2E)-tetracosenoyl-CoA + H2O2 | peroxisome | - | - | -
(No2) | 1.87688e-05 prot_Q9ULV0 + pmet_HMR_3060 => acetyl-CoA + tetracosanoyl-CoA | peroxisome | - | - | -
(No2) | 1.41723e-06 prot_P51659 + pmet_HMR_3059 => 3-oxohexacosanoyl-CoA + H+ + NADH | peroxisome | - | - | -
(No2) | 12.5957 prot_Q15067 + pmet_HMR_3057 => (2E)-hexacosenoyl-CoA + H2O2 | peroxisome | - | - | -
(arm) | hexacosenoyl-CoA + O2 => pmet_HMR_3326 | peroxisome | - | - | -
(No1) | 12.5957 prot_O15254 + pmet_HMR_3326 => H2O2 + trans,cis-2,17-hexacosadienoyl-CoA | peroxisome | - | - | -
(No1) | H2O + trans,cis-2,17-hexacosadienoyl-CoA + 1.52877e-07 prot_Q08426 => 3(S)-hydroxy-hexacosenoyl-CoA | peroxisome | - | - | -
(arm) | 3(S)-hydroxy-hexacosenoyl-CoA + NAD+ => pmet_HMR_3328 | peroxisome | - | - | -
(No1) | 1.52877e-07 prot_Q08426 + pmet_HMR_3328 => 3-oxo-hexacosenoyl-CoA + H+ + NADH | peroxisome | - | - | -
(arm) | 3-oxo-hexacosenoyl-CoA + CoA => pmet_HMR_3329 | peroxisome | - | - | -
(No1) | 1.87688e-05 prot_P09110 + pmet_HMR_3329 => (15Z)-tetracosenoyl-CoA + acetyl-CoA | peroxisome | - | - | -
(arm) | (15Z)-tetracosenoyl-CoA + O2 => pmet_HMR_3330 | peroxisome | - | - | -
(No1) | 12.5957 prot_O15254 + pmet_HMR_3330 => H2O2 + trans,cis-2,15-tetracosadienoyl-CoA | peroxisome | - | - | -
(No1) | H2O + trans,cis-2,15-tetracosadienoyl-CoA + 1.52877e-07 prot_Q08426 => 3(S)-hydroxy-cis-15-tetracosaenoyl-CoA | peroxisome | - | - | -
(arm) | 3(S)-hydroxy-cis-15-tetracosaenoyl-CoA + NAD+ => pmet_HMR_3332 | peroxisome | - | - | -
(No1) | 1.52877e-07 prot_Q08426 + pmet_HMR_3332 => 3-oxo-cis-15-tetracosaenoyl-CoA + H+ + NADH | peroxisome | - | - | -
(arm) | 3-oxo-cis-15-tetracosaenoyl-CoA + CoA => pmet_HMR_3333 | peroxisome | - | - | -
(No1) | 1.87688e-05 prot_P09110 + pmet_HMR_3333 => (13Z)-docosenoyl-CoA + acetyl-CoA | peroxisome | - | - | -
(arm) | (13Z)-docosenoyl-CoA + O2 => pmet_HMR_3334 | peroxisome | - | - | -
(No1) | 12.5957 prot_O15254 + pmet_HMR_3334 => H2O2 + trans,cis-2,13-docosadienoyl-CoA | peroxisome | - | - | -
(No1) | H2O + trans,cis-2,13-docosadienoyl-CoA + 1.52877e-07 prot_Q08426 => 3(S)-hydroxy-13-cis-docosenoyl-CoA | peroxisome | - | - | -
(arm) | 3(S)-hydroxy-13-cis-docosenoyl-CoA + NAD+ => pmet_HMR_3336 | peroxisome | - | - | -
(No1) | 1.52877e-07 prot_Q08426 + pmet_HMR_3336 => 3-oxo-13cis-docosenoyl-CoA + H+ + NADH | peroxisome | - | - | -
(arm) | 3-oxo-13cis-docosenoyl-CoA + CoA => pmet_HMR_3337 | peroxisome | - | - | -
(No1) | 1.87688e-05 prot_P09110 + pmet_HMR_3337 => (11Z)-eicosenoyl-CoA + acetyl-CoA | peroxisome | - | - | -
(arm) | (11Z)-eicosenoyl-CoA + O2 => pmet_HMR_3338 | peroxisome | - | - | -
(No1) | 12.5957 prot_O15254 + pmet_HMR_3338 => H2O2 + trans,cis-2,11-eicosadienoyl-CoA | peroxisome | - | - | -
(No1) | H2O + trans,cis-2,11-eicosadienoyl-CoA + 1.52877e-07 prot_Q08426 => 3(S)-hydroxy-11-cis-eicosenoyl-CoA | peroxisome | - | - | -
(arm) | 3(S)-hydroxy-11-cis-eicosenoyl-CoA + NAD+ => pmet_HMR_3340 | peroxisome | - | - | -
(No1) | 1.52877e-07 prot_Q08426 + pmet_HMR_3340 => 3-oxo-11-cis-eicosenoyl-CoA + H+ + NADH | peroxisome | - | - | -
(arm) | 3-oxo-11-cis-eicosenoyl-CoA + CoA => pmet_HMR_3341 | peroxisome | - | - | -
(No1) | 1.87688e-05 prot_P09110 + pmet_HMR_3341 => acetyl-CoA + oleoyl-CoA | peroxisome | - | - | -
(arm) | O2 + oleoyl-CoA => pmet_HMR_3342 | peroxisome | - | - | -
(No1) | 12.5957 prot_O15254 + pmet_HMR_3342 => H2O2 + trans,cis-octadeca-2,9-dienoyl-CoA | peroxisome | - | - | -
(No1) | H2O + trans,cis-octadeca-2,9-dienoyl-CoA + 1.52877e-07 prot_Q08426 => (S)-3-hydroxyoleyleoyl-CoA | peroxisome | - | - | -
(arm) | (S)-3-hydroxyoleyleoyl-CoA + NAD+ => pmet_HMR_3344 | peroxisome | - | - | -
(No1) | 1.52877e-07 prot_Q08426 + pmet_HMR_3344 => 3-oxooleoyl-CoA + H+ + NADH | peroxisome | - | - | -
(arm) | 3-oxooleoyl-CoA + CoA => pmet_HMR_3345 | peroxisome | - | - | -
(No1) | 1.87688e-05 prot_P09110 + pmet_HMR_3345 => 7-hexadecenoyl-CoA + acetyl-CoA | peroxisome | - | - | -
(arm) | 7-hexadecenoyl-CoA + O2 => pmet_HMR_3346 | peroxisome | - | - | -
(No1) | 12.5957 prot_O15254 + pmet_HMR_3346 => H2O2 + trans,cis-hexadeca-2,7-dienoyl-CoA | peroxisome | - | - | -
(No1) | H2O + trans,cis-hexadeca-2,7-dienoyl-CoA + 1.52877e-07 prot_Q08426 => (S)-3-hydroxy-7-hexadecenoyl-CoA | peroxisome | - | - | -
(arm) | (S)-3-hydroxy-7-hexadecenoyl-CoA + NAD+ => pmet_HMR_3348 | peroxisome | - | - | -
(No1) | 1.52877e-07 prot_Q08426 + pmet_HMR_3348 => 3-oxo-7-hexadecenoyl-CoA + H+ + NADH | peroxisome | - | - | -
(arm) | 3-oxo-7-hexadecenoyl-CoA + CoA => pmet_HMR_3349 | peroxisome | - | - | -
(No1) | 1.87688e-05 prot_P09110 + pmet_HMR_3349 => 5-tetradecenoyl-CoA + acetyl-CoA | peroxisome | - | - | -
(arm) | 5-tetradecenoyl-CoA + O2 => pmet_HMR_3350 | peroxisome | - | - | -
(No1) | 12.5957 prot_O15254 + pmet_HMR_3350 => H2O2 + trans,cis-myristo-2,5-dienoyl-CoA | peroxisome | - | - | -
(No1) | H2O + trans,cis-myristo-2,5-dienoyl-CoA + 1.52877e-07 prot_Q08426 => cis-(3S)-hydroxytetradec-5-enoyl-CoA | peroxisome | - | - | -
(arm) | cis-(3S)-hydroxytetradec-5-enoyl-CoA + NAD+ => pmet_HMR_3352 | peroxisome | - | - | -
(No1) | 1.52877e-07 prot_Q08426 + pmet_HMR_3352 => 3-oxomyrist-5-enoyl-CoA + H+ + NADH | peroxisome | - | - | -
(arm) | 3-oxomyrist-5-enoyl-CoA + CoA => pmet_HMR_3353 | peroxisome | - | - | -
(No1) | 1.87688e-05 prot_P09110 + pmet_HMR_3353 => (3Z)-dodecenoyl-CoA + acetyl-CoA | peroxisome | - | - | -
(No2) | 1.87688e-05 prot_Q9ULV0 + pmet_HMR_3353 => (3Z)-dodecenoyl-CoA + acetyl-CoA | peroxisome | - | - | -
(No2) | 1.41723e-06 prot_P51659 + pmet_HMR_3352 => 3-oxomyrist-5-enoyl-CoA + H+ + NADH | peroxisome | - | - | -
(No2) | 12.5957 prot_Q15067 + pmet_HMR_3350 => H2O2 + trans,cis-myristo-2,5-dienoyl-CoA | peroxisome | - | - | -
(No2) | 1.87688e-05 prot_Q9ULV0 + pmet_HMR_3349 => 5-tetradecenoyl-CoA + acetyl-CoA | peroxisome | - | - | -
(No2) | 1.41723e-06 prot_P51659 + pmet_HMR_3348 => 3-oxo-7-hexadecenoyl-CoA + H+ + NADH | peroxisome | - | - | -
(No2) | 12.5957 prot_Q15067 + pmet_HMR_3346 => H2O2 + trans,cis-hexadeca-2,7-dienoyl-CoA | peroxisome | - | - | -
(No2) | 1.87688e-05 prot_Q9ULV0 + pmet_HMR_3345 => 7-hexadecenoyl-CoA + acetyl-CoA | peroxisome | - | - | -
(No2) | 1.41723e-06 prot_P51659 + pmet_HMR_3344 => 3-oxooleoyl-CoA + H+ + NADH | peroxisome | - | - | -
(No2) | 12.5957 prot_Q15067 + pmet_HMR_3342 => H2O2 + trans,cis-octadeca-2,9-dienoyl-CoA | peroxisome | - | - | -
(No2) | 1.87688e-05 prot_Q9ULV0 + pmet_HMR_3341 => acetyl-CoA + oleoyl-CoA | peroxisome | - | - | -
(No2) | 1.41723e-06 prot_P51659 + pmet_HMR_3340 => 3-oxo-11-cis-eicosenoyl-CoA + H+ + NADH | peroxisome | - | - | -
(No2) | 12.5957 prot_Q15067 + pmet_HMR_3338 => H2O2 + trans,cis-2,11-eicosadienoyl-CoA | peroxisome | - | - | -
(No2) | 1.87688e-05 prot_Q9ULV0 + pmet_HMR_3337 => (11Z)-eicosenoyl-CoA + acetyl-CoA | peroxisome | - | - | -
(No2) | 1.41723e-06 prot_P51659 + pmet_HMR_3336 => 3-oxo-13cis-docosenoyl-CoA + H+ + NADH | peroxisome | - | - | -
(No2) | 12.5957 prot_Q15067 + pmet_HMR_3334 => H2O2 + trans,cis-2,13-docosadienoyl-CoA | peroxisome | - | - | -
(No2) | 1.87688e-05 prot_Q9ULV0 + pmet_HMR_3333 => (13Z)-docosenoyl-CoA + acetyl-CoA | peroxisome | - | - | -
(No2) | 1.41723e-06 prot_P51659 + pmet_HMR_3332 => 3-oxo-cis-15-tetracosaenoyl-CoA + H+ + NADH | peroxisome | - | - | -
(No2) | 12.5957 prot_Q15067 + pmet_HMR_3330 => H2O2 + trans,cis-2,15-tetracosadienoyl-CoA | peroxisome | - | - | -
(No2) | 1.87688e-05 prot_Q9ULV0 + pmet_HMR_3329 => (15Z)-tetracosenoyl-CoA + acetyl-CoA | peroxisome | - | - | -
(No2) | 1.41723e-06 prot_P51659 + pmet_HMR_3328 => 3-oxo-hexacosenoyl-CoA + H+ + NADH | peroxisome | - | - | -
(No2) | 12.5957 prot_Q15067 + pmet_HMR_3326 => H2O2 + trans,cis-2,17-hexacosadienoyl-CoA | peroxisome | - | - | -
(arm) | linoleoyl-CoA + O2 => pmet_HMR_3301 | peroxisome | - | - | -
(No1) | 12.5957 prot_O15254 + pmet_HMR_3301 => H2O2 + trans,cis,cis-2,9,12-octadecatrienoyl-CoA | peroxisome | - | - | -
(No1) | H2O + trans,cis,cis-2,9,12-octadecatrienoyl-CoA + 1.52877e-07 prot_Q08426 => (3S)-3-hydroxylinoleoyl-CoA | peroxisome | - | - | -
(arm) | (3S)-3-hydroxylinoleoyl-CoA + NAD+ => pmet_HMR_3304 | peroxisome | - | - | -
(No1) | 1.52877e-07 prot_Q08426 + pmet_HMR_3304 => 3-oxolinoleoyl-CoA + H+ + NADH | peroxisome | - | - | -
(arm) | 3-oxolinoleoyl-CoA + CoA => pmet_HMR_3305 | peroxisome | - | - | -
(No1) | 1.87688e-05 prot_P09110 + pmet_HMR_3305 => acetyl-CoA + cis,cis-palmito-7,10-dienoyl-CoA | peroxisome | - | - | -
(arm) | cis,cis-palmito-7,10-dienoyl-CoA + O2 => pmet_HMR_3306 | peroxisome | - | - | -
(No1) | 12.5957 prot_O15254 + pmet_HMR_3306 => H2O2 + trans,cis,cis-2,7,10-hexadecatrienoyl-CoA | peroxisome | - | - | -
(No2) | 12.5957 prot_Q15067 + pmet_HMR_3306 => H2O2 + trans,cis,cis-2,7,10-hexadecatrienoyl-CoA | peroxisome | - | - | -
(No2) | 1.87688e-05 prot_Q9ULV0 + pmet_HMR_3305 => acetyl-CoA + cis,cis-palmito-7,10-dienoyl-CoA | peroxisome | - | - | -
(No2) | 1.41723e-06 prot_P51659 + pmet_HMR_3304 => 3-oxolinoleoyl-CoA + H+ + NADH | peroxisome | - | - | -
(No2) | 12.5957 prot_Q15067 + pmet_HMR_3301 => H2O2 + trans,cis,cis-2,9,12-octadecatrienoyl-CoA | peroxisome | - | - | -
(arm) | docosanoyl-CoA + FAD => pmet_HMR_3107 | mitochondria | - | - | -
(arm) | (2E)-docosenoyl-CoA + H2O => pmet_HMR_3108 | mitochondria | - | - | -
(arm) | 3-hydroxydocosanoyl-CoA + NAD+ => pmet_HMR_3109 | mitochondria | - | - | -
(arm) | 3-oxodocosanoyl-CoA + CoA => pmet_HMR_3110 | mitochondria | - | - | -
(arm) | eicosanoyl-CoA + FAD => pmet_HMR_3111 | mitochondria | - | - | -
(arm) | (2E)-eicosenoyl-CoA + H2O => pmet_HMR_3112 | mitochondria | - | - | -
(arm) | 3-hydroxyeicosanoyl-CoA + NAD+ => pmet_HMR_3113 | mitochondria | - | - | -
(arm) | 3-oxoeicosanoyl-CoA + CoA => pmet_HMR_3114 | mitochondria | - | - | -
(arm) | FAD + stearoyl-CoA => pmet_HMR_3115 | mitochondria | - | - | -
(arm) | (2E)-octadecenoyl-CoA + H2O => pmet_HMR_3116 | mitochondria | - | - | -
(arm) | 3-hydroxyoctadecanoyl-CoA + NAD+ => pmet_HMR_3117 | mitochondria | - | - | -
(arm) | 3-oxooctadecanoyl-CoA + CoA => pmet_HMR_3118 | mitochondria | - | - | -
(arm) | FAD + palmitoyl-CoA => pmet_HMR_3121 | mitochondria | - | - | -
(arm) | (2E)-hexadecenoyl-CoA + H2O => pmet_HMR_3122 | mitochondria | - | - | -
(arm) | (S)-3-hydroxyhexadecanoyl-CoA + NAD+ => pmet_HMR_3123 | mitochondria | - | - | -
(arm) | 3-oxopalmitoyl-CoA + CoA => pmet_HMR_3125 | mitochondria | - | - | -
(arm) | FAD + myristoyl-CoA => pmet_HMR_3128 | mitochondria | - | - | -
(arm) | (2E)-tetradecenoyl-CoA + H2O => pmet_HMR_3129 | mitochondria | - | - | -
(arm) | (S)-3-hydroxytetradecanoyl-CoA + NAD+ => pmet_HMR_3130 | mitochondria | - | - | -
(arm) | 3-oxotetradecanoyl-CoA + CoA => pmet_HMR_3132 | mitochondria | - | - | -
(arm) | FAD + lauroyl-CoA => pmet_HMR_3135 | mitochondria | - | - | -
(arm) | (2E)-dodecenoyl-CoA + H2O => pmet_HMR_3136 | mitochondria | - | - | -
(arm) | (S)-3-hydroxydodecanoyl-CoA + NAD+ => pmet_HMR_3137 | mitochondria | - | - | -
(arm) | 3-oxododecanoyl-CoA + CoA => pmet_HMR_3139 | mitochondria | - | - | -
(arm) | decanoyl-CoA + FAD => pmet_HMR_3142 | mitochondria | - | - | -
(arm) | (2E)-decenoyl-CoA + H2O => pmet_HMR_3143 | mitochondria | - | - | -
(arm) | (S)-hydroxydecanoyl-CoA + NAD+ => pmet_HMR_3144 | mitochondria | - | - | -
(arm) | 3-oxodecanoyl-CoA + CoA => pmet_HMR_3146 | mitochondria | - | - | -
(arm) | FAD + octanoyl-CoA => pmet_HMR_3149 | mitochondria | - | - | -
(arm) | (2E)-octenoyl-CoA + H2O => pmet_HMR_3150 | mitochondria | - | - | -
(arm) | (S)-hydroxyoctanoyl-CoA + NAD+ => pmet_HMR_3151 | mitochondria | - | - | -
(arm) | 3-oxooctanoyl-CoA + CoA => pmet_HMR_3153 | mitochondria | - | - | -
(arm) | (2E)-hexenoyl-CoA + H2O => pmet_HMR_3157 | mitochondria | - | - | -
(arm) | (S)-hydroxyhexanoyl-CoA + NAD+ => pmet_HMR_3158 | mitochondria | - | - | -
(arm) | 3-oxohexanoyl-CoA + CoA => pmet_HMR_3160 | mitochondria | - | - | -
(arm) | (9E)-tetradecenoyl-CoA + 6 CoA + 5 FAD + 6 H2O + 6 NAD+ => pmet_HMR_3398 | mitochondria | - | - | -
(arm) | (13Z)-octadecenoyl-CoA + 8 CoA + 7 FAD + 8 H2O + 8 NAD+ => pmet_HMR_3406 | mitochondria | - | - | -
(arm) | (9E)-octadecenoyl-CoA + 8 CoA + 7 FAD + 8 H2O + 8 NAD+ => pmet_HMR_3407 | mitochondria | - | - | -
(arm) | (7Z)-octadecenoyl-CoA + 8 CoA + 7 FAD + 8 H2O + 8 NAD+ => pmet_HMR_3408 | mitochondria | - | - | -
(arm) | (6Z,9Z)-octadecadienoyl-CoA + 8 CoA + 6 FAD + 8 H2O + 8 NAD+ => pmet_HMR_3409 | mitochondria | - | - | -
(arm) | 9-eicosenoyl-CoA + 9 CoA + 8 FAD + 9 H2O + 9 NAD+ => pmet_HMR_3411 | mitochondria | - | - | -
(arm) | (8Z,11Z)-eicosadienoyl-CoA + 9 CoA + 7 FAD + 9 H2O + 9 NAD+ => pmet_HMR_3413 | mitochondria | - | - | -
(arm) | (5Z,8Z,11Z)-eicosatrienoyl-CoA + 9 CoA + 6 FAD + 9 H2O + 9 NAD+ => pmet_HMR_3414 | mitochondria | - | - | -
(arm) | (11Z)-docosenoyl-CoA + 10 CoA + 9 FAD + 10 H2O + 10 NAD+ => pmet_HMR_3416 | mitochondria | - | - | -
(arm) | (7Z,10Z,13Z,16Z)-docosatetraenoyl-CoA + 10 CoA + 6 FAD + 10 H2O + 10 NAD+ => pmet_HMR_3421 | mitochondria | - | - | -
(arm) | (4Z,7Z,10Z,13Z,16Z)-docosapentaenoyl-CoA + 10 CoA + 5 FAD + 10 H2O + 10 NAD+ => pmet_HMR_3422 | mitochondria | - | - | -
(arm) | (11Z,14Z)-eicosadienoyl-CoA + 9 CoA + 7 FAD + 9 H2O + 9 NAD+ => pmet_HMR_3423 | mitochondria | - | - | -
(arm) | (13Z,16Z)-docosadienoyl-CoA + 10 CoA + 8 FAD + 10 H2O + 10 NAD+ => pmet_HMR_3424 | mitochondria | - | - | -
(arm) | 10,13,16-docosatrienoyl-CoA + 10 CoA + 7 FAD + 10 H2O + 10 NAD+ => pmet_HMR_3425 | mitochondria | - | - | -
(arm) | 8 CoA + 5 FAD + 8 H2O + linolenoyl-CoA + 8 NAD+ => pmet_HMR_3426 | mitochondria | - | - | -
(arm) | (6Z,9Z,12Z,15Z)-octadecatetraenoyl-CoA + 8 CoA + 4 FAD + 8 H2O + 8 NAD+ => pmet_HMR_9719 | mitochondria | - | - | -
(arm) | (8Z,11Z,14Z,17Z)-eicosatetraenoyl-CoA + 9 CoA + 5 FAD + 9 H2O + 9 NAD+ => pmet_HMR_3427 | mitochondria | - | - | -
(arm) | (5Z,8Z,11Z,14Z,17Z)-eicosapentaenoyl-CoA + 9 CoA + 4 FAD + 9 H2O + 9 NAD+ => pmet_HMR_3428 | mitochondria | - | - | -
(arm) | (7Z,10Z,13Z,16Z,19Z)-docosapentaenoyl-CoA + 10 CoA + 5 FAD + 10 H2O + 10 NAD+ => pmet_HMR_3429 | mitochondria | - | - | -
(arm) | (4Z,7Z,10Z,13Z,16Z,19Z)-docosahexaenoyl-CoA + 10 CoA + 4 FAD + 10 H2O + 10 NAD+ => pmet_HMR_3430 | mitochondria | - | - | -
(arm) | (11Z,14Z,17Z)-eicosatrienoyl-CoA + 9 CoA + 6 FAD + 9 H2O + 9 NAD+ => pmet_HMR_3431 | mitochondria | - | - | -
(arm) | 13,16,19-docosatrienoyl-CoA + 10 CoA + 7 FAD + 10 H2O + 10 NAD+ => pmet_HMR_3432 | mitochondria | - | - | -
(arm) | 10,13,16,19-docosatetraenoyl-CoA + 10 CoA + 6 FAD + 10 H2O + 10 NAD+ => pmet_HMR_3433 | mitochondria | - | - | -
(arm) | FAD + heneicosanoyl-CoA => pmet_HMR_3170 | mitochondria | - | - | -
(arm) | (2E)-heneicosenoyl-CoA + H2O => pmet_HMR_3171 | mitochondria | - | - | -
(arm) | 3-hydroxyheneicosanoyl-CoA + NAD+ => pmet_HMR_3172 | mitochondria | - | - | -
(arm) | 3-oxoheneicosanoyl-CoA + CoA => pmet_HMR_3173 | mitochondria | - | - | -
(arm) | FAD + nonadecanoyl-CoA => pmet_HMR_3174 | mitochondria | - | - | -
(arm) | (2E)-nonadecenoyl-CoA + H2O => pmet_HMR_3175 | mitochondria | - | - | -
(arm) | 3-hydroxynonadecanoyl-CoA + NAD+ => pmet_HMR_3176 | mitochondria | - | - | -
(arm) | 3-oxononadecanoyl-CoA + CoA => pmet_HMR_3177 | mitochondria | - | - | -
(arm) | FAD + heptadecanoyl-CoA => pmet_HMR_3178 | mitochondria | - | - | -
(arm) | (2E)-heptadecenoyl-CoA + H2O => pmet_HMR_3179 | mitochondria | - | - | -
(arm) | 3-hydroxyheptadecanoyl-CoA + NAD+ => pmet_HMR_3180 | mitochondria | - | - | -
(arm) | 3-oxoheptadecanoyl-CoA + CoA => pmet_HMR_3181 | mitochondria | - | - | -
(arm) | FAD + pentadecanoyl-CoA => pmet_HMR_3182 | mitochondria | - | - | -
(arm) | (2E)-pentadecenoyl-CoA + H2O => pmet_HMR_3183 | mitochondria | - | - | -
(arm) | 3-hydroxypentadecanoyl-CoA + NAD+ => pmet_HMR_3184 | mitochondria | - | - | -
(arm) | 3-oxopentadecanoyl-CoA + CoA => pmet_HMR_3185 | mitochondria | - | - | -
(arm) | FAD + tridecanoyl-CoA => pmet_HMR_3186 | mitochondria | - | - | -
(arm) | (2E)-tridecenoyl-CoA + H2O => pmet_HMR_3187 | mitochondria | - | - | -
(arm) | 3-hydroxytridecanoyl-CoA + NAD+ => pmet_HMR_3188 | mitochondria | - | - | -
(arm) | 3-oxotridecanoyl-CoA + CoA => pmet_HMR_3189 | mitochondria | - | - | -
(arm) | FAD + undecanoyl-CoA => pmet_HMR_3190 | mitochondria | - | - | -
(arm) | (2E)-undecenoyl-CoA + H2O => pmet_HMR_3191 | mitochondria | - | - | -
(arm) | 3-hydroxyundecanoyl-CoA + NAD+ => pmet_HMR_3192 | mitochondria | - | - | -
(arm) | 3-oxoundecanoyl-CoA + CoA => pmet_HMR_3193 | mitochondria | - | - | -
(arm) | FAD + nonanoyl-CoA => pmet_HMR_3194 | mitochondria | - | - | -
(arm) | (2E)-nonenoyl-CoA + H2O => pmet_HMR_3195 | mitochondria | - | - | -
(arm) | 3-hydroxynonanoyl-CoA + NAD+ => pmet_HMR_3196 | mitochondria | - | - | -
(arm) | 3-oxononanoyl-CoA + CoA => pmet_HMR_3197 | mitochondria | - | - | -
(arm) | FAD + heptanoyl-CoA => pmet_HMR_3198 | mitochondria | - | - | -
(arm) | (2E)-heptenoyl-CoA + H2O => pmet_HMR_3199 | mitochondria | - | - | -
(arm) | 3-hydroxyheptanoyl-CoA + NAD+ => pmet_HMR_3200 | mitochondria | - | - | -
(arm) | 3-oxoheptanoyl-CoA + CoA => pmet_HMR_3201 | mitochondria | - | - | -
(arm) | (2E)-pentenoyl-CoA + H2O => pmet_HMR_3203 | mitochondria | - | - | -
(arm) | 3-hydroxypentanoyl-CoA + NAD+ => pmet_HMR_3204 | mitochondria | - | - | -
(arm) | 3-oxopentanoyl-CoA + CoA => pmet_HMR_3205 | mitochondria | - | - | -
(arm) | (13Z)-eicosenoyl-CoA + FAD => pmet_HMR_3240 | mitochondria | - | - | -
(arm) | H2O + trans,cis-2,13-eicosadienoyl-CoA => pmet_HMR_3241 | mitochondria | - | - | -
(arm) | 3(S)-hydroxy-13-cis-eicosenoyl-CoA + NAD+ => pmet_HMR_3242 | mitochondria | - | - | -
(arm) | 3-oxo-13-cis-eicosenoyl-CoA + CoA => pmet_HMR_3243 | mitochondria | - | - | -
(arm) | cis-vaccenoyl-CoA + FAD => pmet_HMR_3244 | mitochondria | - | - | -
(arm) | H2O + trans,cis-octadeca-2,11-dienoyl-CoA => pmet_HMR_3245 | mitochondria | - | - | -
(arm) | (S)-3-hydroxy-11-cis-octadecenoyl-CoA + NAD+ => pmet_HMR_3246 | mitochondria | - | - | -
(arm) | 3-oxo-11-cis-octadecenoyl-CoA + CoA => pmet_HMR_3247 | mitochondria | - | - | -
(arm) | FAD + palmitoleoyl-CoA => pmet_HMR_3250 | mitochondria | - | - | -
(arm) | H2O + trans,cis-hexadeca-2,9-dienoyl-CoA => pmet_HMR_3252 | mitochondria | - | - | -
(arm) | (S)-3-hydroxypalmitoleoyl-CoA + NAD+ => pmet_HMR_3254 | mitochondria | - | - | -
(arm) | 3-oxopalmitoleoyl-CoA + CoA => pmet_HMR_3256 | mitochondria | - | - | -
(arm) | (7Z)-tetradecenoyl-CoA + FAD => pmet_HMR_3258 | mitochondria | - | - | -
(arm) | H2O + trans,cis-myristo-2,7-dienoyl-CoA => pmet_HMR_3260 | mitochondria | - | - | -
(arm) | cis-(3S)-hydroxytetradec-7-enoyl-CoA + NAD+ => pmet_HMR_3262 | mitochondria | - | - | -
(arm) | 3-oxomyrist-7-enoyl-CoA + CoA => pmet_HMR_3264 | mitochondria | - | - | -
(arm) | (2E)-dodecenoyl-CoA => pmet_HMR_3272 | mitochondria | - | - | -
(arm) | (13Z)-eicosenoyl-CoA + O2 => pmet_HMR_3356 | peroxisome | - | - | -
(No1) | 12.5957 prot_O15254 + pmet_HMR_3356 => H2O2 + trans,cis-2,13-eicosadienoyl-CoA | peroxisome | - | - | -
(No1) | H2O + trans,cis-2,13-eicosadienoyl-CoA + 1.52877e-07 prot_Q08426 => 3(S)-hydroxy-13-cis-eicosenoyl-CoA | peroxisome | - | - | -
(arm) | 3(S)-hydroxy-13-cis-eicosenoyl-CoA + NAD+ => pmet_HMR_3358 | peroxisome | - | - | -
(No1) | 1.52877e-07 prot_Q08426 + pmet_HMR_3358 => 3-oxo-13-cis-eicosenoyl-CoA + H+ + NADH | peroxisome | - | - | -
(arm) | 3-oxo-13-cis-eicosenoyl-CoA + CoA => pmet_HMR_3359 | peroxisome | - | - | -
(No1) | 1.87688e-05 prot_P09110 + pmet_HMR_3359 => acetyl-CoA + cis-vaccenoyl-CoA | peroxisome | - | - | -
(arm) | cis-vaccenoyl-CoA + O2 => pmet_HMR_3360 | peroxisome | - | - | -
(No1) | 12.5957 prot_O15254 + pmet_HMR_3360 => H2O2 + trans,cis-octadeca-2,11-dienoyl-CoA | peroxisome | - | - | -
(No1) | H2O + trans,cis-octadeca-2,11-dienoyl-CoA + 1.52877e-07 prot_Q08426 => (S)-3-hydroxy-11-cis-octadecenoyl-CoA | peroxisome | - | - | -
(arm) | (S)-3-hydroxy-11-cis-octadecenoyl-CoA + NAD+ => pmet_HMR_3362 | peroxisome | - | - | -
(No1) | 1.52877e-07 prot_Q08426 + pmet_HMR_3362 => 3-oxo-11-cis-octadecenoyl-CoA + H+ + NADH | peroxisome | - | - | -
(arm) | 3-oxo-11-cis-octadecenoyl-CoA + CoA => pmet_HMR_3363 | peroxisome | - | - | -
(No1) | 1.87688e-05 prot_P09110 + pmet_HMR_3363 => acetyl-CoA + palmitoleoyl-CoA | peroxisome | - | - | -
(arm) | O2 + palmitoleoyl-CoA => pmet_HMR_3364 | peroxisome | - | - | -
(No1) | 12.5957 prot_O15254 + pmet_HMR_3364 => H2O2 + trans,cis-hexadeca-2,9-dienoyl-CoA | peroxisome | - | - | -
(No1) | H2O + trans,cis-hexadeca-2,9-dienoyl-CoA + 1.52877e-07 prot_Q08426 => (S)-3-hydroxypalmitoleoyl-CoA | peroxisome | - | - | -
(arm) | (S)-3-hydroxypalmitoleoyl-CoA + NAD+ => pmet_HMR_3367 | peroxisome | - | - | -
(No1) | 1.52877e-07 prot_Q08426 + pmet_HMR_3367 => 3-oxopalmitoleoyl-CoA + H+ + NADH | peroxisome | - | - | -
(arm) | 3-oxopalmitoleoyl-CoA + CoA => pmet_HMR_3368 | peroxisome | - | - | -
(No1) | 1.87688e-05 prot_P09110 + pmet_HMR_3368 => (7Z)-tetradecenoyl-CoA + acetyl-CoA | peroxisome | - | - | -
(arm) | (7Z)-tetradecenoyl-CoA + O2 => pmet_HMR_3369 | peroxisome | - | - | -
(No1) | 12.5957 prot_O15254 + pmet_HMR_3369 => H2O2 + trans,cis-myristo-2,7-dienoyl-CoA | peroxisome | - | - | -
(No1) | H2O + trans,cis-myristo-2,7-dienoyl-CoA + 1.52877e-07 prot_Q08426 => cis-(3S)-hydroxytetradec-7-enoyl-CoA | peroxisome | - | - | -
(arm) | cis-(3S)-hydroxytetradec-7-enoyl-CoA + NAD+ => pmet_HMR_3372 | peroxisome | - | - | -
(No1) | 1.52877e-07 prot_Q08426 + pmet_HMR_3372 => 3-oxomyrist-7-enoyl-CoA + H+ + NADH | peroxisome | - | - | -
(arm) | 3-oxomyrist-7-enoyl-CoA + CoA => pmet_HMR_3373 | peroxisome | - | - | -
(No1) | 1.87688e-05 prot_P09110 + pmet_HMR_3373 => (5Z)-dodecenoyl-CoA + acetyl-CoA | peroxisome | - | - | -
(No2) | 1.87688e-05 prot_Q9ULV0 + pmet_HMR_3373 => (5Z)-dodecenoyl-CoA + acetyl-CoA | peroxisome | - | - | -
(No2) | 1.41723e-06 prot_P51659 + pmet_HMR_3372 => 3-oxomyrist-7-enoyl-CoA + H+ + NADH | peroxisome | - | - | -
(No2) | 12.5957 prot_Q15067 + pmet_HMR_3369 => H2O2 + trans,cis-myristo-2,7-dienoyl-CoA | peroxisome | - | - | -
(No2) | 1.87688e-05 prot_Q9ULV0 + pmet_HMR_3368 => (7Z)-tetradecenoyl-CoA + acetyl-CoA | peroxisome | - | - | -
(No2) | 1.41723e-06 prot_P51659 + pmet_HMR_3367 => 3-oxopalmitoleoyl-CoA + H+ + NADH | peroxisome | - | - | -
(No2) | 12.5957 prot_Q15067 + pmet_HMR_3364 => H2O2 + trans,cis-hexadeca-2,9-dienoyl-CoA | peroxisome | - | - | -
(No2) | 1.87688e-05 prot_Q9ULV0 + pmet_HMR_3363 => acetyl-CoA + palmitoleoyl-CoA | peroxisome | - | - | -
(No2) | 1.41723e-06 prot_P51659 + pmet_HMR_3362 => 3-oxo-11-cis-octadecenoyl-CoA + H+ + NADH | peroxisome | - | - | -
(No2) | 12.5957 prot_Q15067 + pmet_HMR_3360 => H2O2 + trans,cis-octadeca-2,11-dienoyl-CoA | peroxisome | - | - | -
(No2) | 1.87688e-05 prot_Q9ULV0 + pmet_HMR_3359 => acetyl-CoA + cis-vaccenoyl-CoA | peroxisome | - | - | -
(No2) | 1.41723e-06 prot_P51659 + pmet_HMR_3358 => 3-oxo-13-cis-eicosenoyl-CoA + H+ + NADH | peroxisome | - | - | -
(No2) | 12.5957 prot_Q15067 + pmet_HMR_3356 => H2O2 + trans,cis-2,13-eicosadienoyl-CoA | peroxisome | - | - | -
(arm) | (13Z)-docosenoyl-CoA + FAD => pmet_HMR_3218 | mitochondria | - | - | -
(arm) | H2O + trans,cis-2,13-docosadienoyl-CoA => pmet_HMR_3219 | mitochondria | - | - | -
(arm) | 3(S)-hydroxy-13-cis-docosenoyl-CoA + NAD+ => pmet_HMR_3220 | mitochondria | - | - | -
(arm) | 3-oxo-13cis-docosenoyl-CoA + CoA => pmet_HMR_3221 | mitochondria | - | - | -
(arm) | (11Z)-eicosenoyl-CoA + FAD => pmet_HMR_3222 | mitochondria | - | - | -
(arm) | H2O + trans,cis-2,11-eicosadienoyl-CoA => pmet_HMR_3223 | mitochondria | - | - | -
(arm) | 3(S)-hydroxy-11-cis-eicosenoyl-CoA + NAD+ => pmet_HMR_3224 | mitochondria | - | - | -
(arm) | 3-oxo-11-cis-eicosenoyl-CoA + CoA => pmet_HMR_3225 | mitochondria | - | - | -
(arm) | FAD + oleoyl-CoA => pmet_HMR_3226 | mitochondria | - | - | -
(arm) | H2O + trans,cis-octadeca-2,9-dienoyl-CoA => pmet_HMR_3227 | mitochondria | - | - | -
(arm) | (S)-3-hydroxyoleyleoyl-CoA + NAD+ => pmet_HMR_3228 | mitochondria | - | - | -
(arm) | 3-oxooleoyl-CoA + CoA => pmet_HMR_3229 | mitochondria | - | - | -
(arm) | 7-hexadecenoyl-CoA + FAD => pmet_HMR_3230 | mitochondria | - | - | -
(arm) | H2O + trans,cis-hexadeca-2,7-dienoyl-CoA => pmet_HMR_3231 | mitochondria | - | - | -
(arm) | (S)-3-hydroxy-7-hexadecenoyl-CoA + NAD+ => pmet_HMR_3232 | mitochondria | - | - | -
(arm) | 3-oxo-7-hexadecenoyl-CoA + CoA => pmet_HMR_3233 | mitochondria | - | - | -
(arm) | 5-tetradecenoyl-CoA + FAD => pmet_HMR_3234 | mitochondria | - | - | -
(arm) | H2O + trans,cis-myristo-2,5-dienoyl-CoA => pmet_HMR_3235 | mitochondria | - | - | -
(arm) | cis-(3S)-hydroxytetradec-5-enoyl-CoA + NAD+ => pmet_HMR_3236 | mitochondria | - | - | -
(arm) | 3-oxomyrist-5-enoyl-CoA + CoA => pmet_HMR_3237 | mitochondria | - | - | -
(arm) | (2E)-dodecenoyl-CoA => pmet_HMR_3239 | mitochondria | - | - | -
(arm) | FAD + linoleoyl-CoA => pmet_HMR_3275 | mitochondria | - | - | -
(arm) | H2O + trans,cis,cis-2,9,12-octadecatrienoyl-CoA => pmet_HMR_3277 | mitochondria | - | - | -
(arm) | (3S)-3-hydroxylinoleoyl-CoA + NAD+ => pmet_HMR_3278 | mitochondria | - | - | -
(arm) | 3-oxolinoleoyl-CoA + CoA => pmet_HMR_3279 | mitochondria | - | - | -
(arm) | cis,cis-palmito-7,10-dienoyl-CoA + FAD => pmet_HMR_3280 | mitochondria | - | - | -
(arm) | H2O + trans,cis,cis-2,7,10-hexadecatrienoyl-CoA => pmet_HMR_3281 | mitochondria | - | - | -
(arm) | (3S)-3-hydroxy-cis,cis-palmito-7,10-dienoyl-CoA + NAD+ => pmet_HMR_3282 | mitochondria | - | - | -
(arm) | 3-oxo-cis,cis-7,10-hexadecadienoyl-CoA + CoA => pmet_HMR_3283 | mitochondria | - | - | -
(arm) | cis,cis-myristo-5,8-dienoyl-CoA + FAD => pmet_HMR_3284 | mitochondria | - | - | -
(arm) | H2O + trans-2-cis,cis-5,8-tetradecatrienoyl-CoA => pmet_HMR_3285 | mitochondria | - | - | -
(arm) | 3(S)-hydroxy-(5Z,8Z)-tetradecadienoyl-CoA + NAD+ => pmet_HMR_3286 | mitochondria | - | - | -
(arm) | 3-oxo-cis,cis-5,8-tetradecadienoyl-CoA + CoA => pmet_HMR_3287 | mitochondria | - | - | -
(arm) | cis,cis-3,6-dodecadienoyl-CoA + FAD => pmet_HMR_3288 | mitochondria | - | - | -
(arm) | H2O + trans,cis-lauro-2,6-dienoyl-CoA => pmet_HMR_3290 | mitochondria | - | - | -
(arm) | (3S)-3-hydroxydodec-cis-6-enoyl-CoA + NAD+ => pmet_HMR_3292 | mitochondria | - | - | -
(arm) | 3-oxolaur-6-cis-enoyl-CoA + CoA => pmet_HMR_3293 | mitochondria | - | - | -
(arm) | 4-cis-decenoyl-CoA + FAD => pmet_HMR_3294 | mitochondria | - | - | -
(arm) | 2-trans-4-cis-decadienoyl-CoA + NAD+ => pmet_HMR_3296 | mitochondria | - | - | -
(arm) | (2E)-decenoyl-CoA => pmet_HMR_3298 | mitochondria | - | - | -
(arm) | 3-oxo-10(R)-hydroxy-octadeca-(6E,8E,12Z)-trienoate + CoA => pmet_HMR_1174 | mitochondria | - | - | -
(arm) | 8(R)-hydroxy-hexadeca-(4E,6E,10Z)-trienoate + O2 => pmet_HMR_1175 | mitochondria | - | - | -
(arm) | 8(R)-hydroxy-hexadeca-(2E,4E,6E,10Z)-tetraenoate + H+ + NADPH => pmet_HMR_1176 | mitochondria | - | - | -
(arm) | 8(R)-hydroxy-hexadeca-(2E,6E,10Z)-trienoate + H2O => pmet_HMR_1177 | mitochondria | - | - | -
(arm) | 3(S),8(R)-dihydroxy-(6E,10Z)-hexadecadienoate + NAD+ => pmet_HMR_1178 | mitochondria | - | - | -
(arm) | 3-oxo-8(R)-hydroxy-hexadeca-(6E,10Z)-dienoate + CoA => pmet_HMR_1179 | mitochondria | - | - | -
(arm) | 6(R)-hydroxy-tetradeca-(4E,8Z)-dienoate + O2 => pmet_HMR_1180 | mitochondria | - | - | -
(arm) | 6(R)-hydroxy-tetradeca-(2E,4E,8Z)-trienoate + H+ + NADPH => pmet_HMR_1181 | mitochondria | - | - | -
(arm) | 6(R)-hydroxy-tetradeca-(2E,8Z)-dienoate + H2O => pmet_HMR_1182 | mitochondria | - | - | -
(arm) | 3(S),6(R)-dihydroxy-tetradec-(8Z)-enoate + NAD+ => pmet_HMR_1183 | mitochondria | - | - | -
(arm) | 3-oxo-6(R)-hydroxy-tetradec-8-cis-enoate + CoA => pmet_HMR_1184 | mitochondria | - | - | -
(arm) | 3-oxo-10(S)-hydroxy-octadeca-(6E,8E,12Z)-trienoate + CoA => pmet_HMR_1216 | mitochondria | - | - | -
(arm) | 8(S)-hydroxy-hexadeca-(4E,6E,10Z)-trienoate + O2 => pmet_HMR_1217 | mitochondria | - | - | -
(arm) | 8(S)-hydroxy-hexadeca-(2E,4E,6E,10Z)-tetraenoate + H+ + NADPH => pmet_HMR_1218 | mitochondria | - | - | -
(arm) | 3(S),8(S)-dihydroxy-(6E,10Z)-hexadecadienoate => pmet_HMR_1219 | mitochondria | - | - | -
(arm) | 3(S),8(S)-dihydroxy-(6E,10Z)-hexadecadienoate + NAD+ => pmet_HMR_1220 | mitochondria | - | - | -
(arm) | 3-oxo-8(S)-hydroxy-hexadeca-(6E,10Z)-dienoate + CoA => pmet_HMR_1221 | mitochondria | - | - | -
(arm) | 6(S)-hydroxy-tetradeca-(2E,4E,8Z)-trienoate + H+ + NADPH => pmet_HMR_1222 | mitochondria | - | - | -
(arm) | 6(S)-hydroxy-tetradeca-(4E,8Z)-dienoate + O2 => pmet_HMR_1223 | mitochondria | - | - | -
(arm) | 6(S)-hydroxy-tetradeca-(2E,8Z)-dienoate + H2O => pmet_HMR_1224 | mitochondria | - | - | -
(arm) | 3(S),6(S)-dihydroxy-tetradec-(8Z)-enoate + NAD+ => pmet_HMR_1225 | mitochondria | - | - | -
(arm) | 3-oxo-6(S)-hydroxy-tetradec-(8Z)-enoate + CoA => pmet_HMR_1226 | mitochondria | - | - | -
(arm) | 4(R),8-dimethyl-nonanoyl-CoA + FAD => pmet_HMR_3522 | mitochondria | - | - | -
(arm) | 4(R),8-dimethyl-trans-2-nonenoyl-CoA + H2O => pmet_HMR_3523 | mitochondria | - | - | -
(arm) | 3(S)-hydroxy-4(R),8-dimethyl-nonanoyl-CoA + NAD+ => pmet_HMR_3524 | mitochondria | - | - | -
(arm) | 3-oxo-4(R),8-dimethyl-nonanoyl-CoA + CoA => pmet_HMR_3525 | mitochondria | - | - | -
(arm) | 2(S),6-dimethyl-heptanoyl-CoA + FAD => pmet_HMR_3527 | mitochondria | - | - | -
(arm) | 2,6-dimethyl-trans-2-heptenoyl-CoA + H2O => pmet_HMR_3528 | mitochondria | - | - | -
(arm) | 3(S)-hydroxy-2(S),6-dimethyl-heptanoyl-CoA + NAD+ => pmet_HMR_3529 | mitochondria | - | - | -
(arm) | 3-oxo-(2S)-methylisocapryloyl-CoA + CoA => pmet_HMR_3530 | mitochondria | - | - | -
(arm) | 4-methyl-pentanoyl-CoA + FAD => pmet_HMR_3531 | mitochondria | - | - | -
(arm) | 4-methyl-trans-2-pentenoyl-CoA + H2O => pmet_HMR_3532 | mitochondria | - | - | -
(arm) | 3(S)-hydroxy-4-methyl-pentanoyl-CoA + NAD+ => pmet_HMR_3533 | mitochondria | - | - | -
(arm) | 3-oxo-4-methyl-pentanoyl-CoA + CoA => pmet_HMR_3534 | mitochondria | - | - | -
(arm) | acetoacetyl-CoA + acetyl-CoA + H2O => pmet_HMR_1573 | mitochondria | - | - | -
(arm) | farnesyl-PP + 7 isopentenyl-pPP => pmet_HMR_6901 | cytosol | - | - | -
(arm) | L-cysteine + farnesyl-PP => pmet_HMR_7166 | cytosol | - | - | -
(arm) | (24R,25R)3alpha,7alpha,12alpha,24-tetrahydroxy-5beta-cholestanoyl-CoA + NAD+ => pmet_HMR_1651 | mitochondria | - | - | -
(arm) | cholesterol + H+ + NADPH + O2 => pmet_HMR_1927 | mitochondria | - | - | -
(No1) | 20alpha,22beta dihydroxycholesterol [mitochondria] + H+ [mitochondria] + NADPH [mitochondria] + O2 [mitochondria] + 0.000173611 prot_P05108 [peroxisome] => 2 H2O [mitochondria] + isocaproic-aldehyde [mitochondria] + NADP+ [mitochondria] + pregnenolone [mitochondria] | several | - | - | -
(No1) | 17alpha,20alpha-dihydroxycholesterol [cytosol] + 4 H+ [cytosol] + 2 O2 [cytosol] + 4 reduced adrenal ferredoxin [cytosol] + 0.000173611 prot_P05108 [peroxisome] => 17alpha-hydroxypregnenolone [cytosol] + 3 H2O [cytosol] + isocaproic-aldehyde [cytosol] + 4 oxidized adrenal ferredoxin [cytosol] | several | - | - | -
(arm) | 17alpha-hydroxypregnenolone + NAD+ => pmet_HMR_7973 | cytosol | - | - | -
(No1) | 17alpha-hydroxypregnenolone [cytosol] + 2 H+ [cytosol] + 2 NADPH [cytosol] + O2 [cytosol] + 0.0981547 prot_P05093 [peroxisome] => acetaldehyde [cytosol] + dehydroepiandrosterone [cytosol] + 2 H2O [cytosol] + 2 NADP+ [cytosol] | several | - | - | -
(arm) | acetaldehyde + H2O + NADP+ => pmet_HMR_4283 | cytosol | - | - | -
(arm) | acetaldehyde + H2O + NAD+ => pmet_HMR_1568 | cytosol | - | - | -
(arm) | dehydroepiandrosterone + NAD+ => pmet_HMR_1967 | cytosol | - | - | -
(arm) | 17alpha-hydroxypregnenolone + H+ + NADPH + O2 => pmet_HMR_1959 | cytosol | - | - | -
(arm) | 17alpha-hydroxypregnenolone + NAD+ => pmet_HMR_1982 | cytosol | - | - | -
(arm) | H+ + isocaproic-aldehyde + NADPH => pmet_HMR_1931 | cytosol | - | - | -
(arm) | 21-hydroxypregnenolone + NAD+ => pmet_HMR_1941 | cytosol | - | - | -
(arm) | 11-deoxycorticosterone + O2 + reduced ferredoxin => pmet_HMR_1942 | cytosol | - | - | -
(arm) | 17alpha,21-dihydroxypregnenolone + NAD+ => pmet_HMR_1949 | cytosol | - | - | -
(arm) | 17alpha,21-dihydroxypregnenolone + O2 + reduced ferredoxin => pmet_HMR_1950 | cytosol | - | - | -
(arm) | 11beta,17alpha,21-trihydroxypregnenolone + NAD+ => pmet_HMR_1951 | cytosol | - | - | -
(arm) | 17alpha-hydroxyprogesterone + H+ + NADPH + O2 => pmet_HMR_1989 | cytosol | - | - | -
(arm) | H+ + NADPH + O2 + progesterone => pmet_HMR_1993 | cytosol | - | - | -
(arm) | 3alpha-hydroxy-5alpha-pregnan-20-one + NADP+ => pmet_HMR_2003 | cytosol | - | - | -
(arm) | 11-deoxycorticosterone + H+ + NADPH + O2 => pmet_HMR_2009 | mitochondria | - | - | -
(arm) | bilirubin + 2 UDP-glucuronate => pmet_HMR_4766 | endoplasmic reticulum | - | - | -
(arm) | estradiol-17beta + UDP-glucuronate => pmet_HMR_7648 | endoplasmic reticulum | - | - | -
(arm) | NAD+ + pregnenolone => pmet_HMR_7930 | cytosol | - | - | -
(arm) | NAD+ + pregnenolone => pmet_HMR_7931 | endoplasmic reticulum | - | - | -
(No1) | cholesterol [mitochondria] + H+ [mitochondria] + NADPH [mitochondria] + 2 O2 [mitochondria] + 0.000666134 prot_P05108 [peroxisome] => 2 H2O [mitochondria] + isocaproic-aldehyde [mitochondria] + NADP+ [mitochondria] + pregnenolone [mitochondria] | several | - | - | -
(No1) | 17alpha-hydroxypregnenolone [endoplasmic reticulum] + H+ [endoplasmic reticulum] + NADPH [endoplasmic reticulum] + 0.5 O2 [endoplasmic reticulum] + 0.0981547 prot_P05093 [peroxisome] => acetaldehyde [endoplasmic reticulum] + dehydroepiandrosterone [endoplasmic reticulum] + H2O [endoplasmic reticulum] + NADP+ [endoplasmic reticulum] | several | - | - | -
(arm) | dehydroepiandrosterone + NAD+ => pmet_HMR_7954 | endoplasmic reticulum | - | - | -
(arm) | dehydroepiandrosterone + NAD+ => pmet_HMR_1968 | endoplasmic reticulum | - | - | -
(reversible) (arm) | acetate + dehydroepiandrosterone + H2O + NADP+ => pmet_HMR_1960_REV | endoplasmic reticulum | - | - | -